Pathway: Metabolic pathways - Chromobacterium violaceum (part 4 of 8)
KEGG pathway cvi01100
Organism: Chromobacterium violaceum (Prokaryotes > Bacteria > Betaproteobacteria > Chromobacterium)
Genes are placed on KEGG's reference pathway by orthology. The organism may not use every step.

[Pentose phosphate pathway (Pentose phosphate cycle) (module M00004, partly present)]
Step 1: beta-D-Glucose 6-phosphate <=> D-Glucono-1,5-lactone 6-phosphate. Reaction R02736 (zwf), as in step 1 of module M00008. Alternatively: beta-D-Glucose 6-phosphate + NAD+ <=> D-Glucono-1,5-lactone 6-phosphate + NADH + H+ (R10907, EC 1.1.1.363). Catalysed by glucose-6-phosphate 1-dehydrogenase: zwf.
Step 2: D-Glucono-1,5-lactone 6-phosphate <=> 6-Phospho-D-gluconate. Reaction R02035 (pgl), as in step 2 of module M00008.
Step 3: 6-Phospho-D-gluconate <=> D-Ribulose 5-phosphate. Reaction R01528 or R10221. No gene is listed for this step.
Step 4: D-Ribulose 5-phosphate <=> D-Xylulose 5-phosphate. Reaction R01529 (rpe), as in step 4 of module M00007.
Step 5: From the product of step 3: D-Ribulose 5-phosphate <=> D-Ribose 5-phosphate. Reaction R01056 (rpiA), as in step 5 of module M00007.
Step 6: D-Ribose 5-phosphate + D-Xylulose 5-phosphate <=> Sedoheptulose 7-phosphate + D-Glyceraldehyde 3-phosphate. Reaction R01641 (tktA, CV_2257), as in step 3 of module M00007.
Step 7: Sedoheptulose 7-phosphate + D-Glyceraldehyde 3-phosphate <=> D-Erythrose 4-phosphate + D-Fructose 6-phosphate. Reaction R08575 (talA), as in step 2 of module M00007.
Step 8: D-Erythrose 4-phosphate + D-Xylulose 5-phosphate <=> D-Fructose 6-phosphate + D-Glyceraldehyde 3-phosphate. Reaction R01067 (tktA, CV_2257), as in step 1 of module M00007.
Step 9: D-Fructose 6-phosphate <=> alpha-D-Glucose 6-phosphate. alpha-D-Glucose 6-phosphate <=> D-Fructose 6-phosphate (R13199, EC 5.3.1.9). Catalysed by glucose-6-phosphate isomerase: pgi2 (CV_0149), pgi1 (CV_2369).
Step 10: alpha-D-Glucose 6-phosphate <=> beta-D-Glucose 6-phosphate (R02739, EC 5.1.3.15, 5.3.1.9). Catalysed by glucose-6-phosphate 1-epimerase: CV_0318; glucose-6-phosphate isomerase: pgi2, pgi1.

[KDO2-lipid A biosynthesis, Raetz pathway, LpxL-LpxM type (module M00060, partly present)]
Step 1: UDP-N-acetyl-alpha-D-glucosamine <=> UDP-3-O-(3-hydroxytetradecanoyl)-N-acetylglucosamine. (3R)-3-Hydroxytetradecanoyl-[acyl-carrier protein] + UDP-N-acetyl-alpha-D-glucosamine <=> Acyl-carrier protein + UDP-3-O-(3-hydroxytetradecanoyl)-N-acetylglucosamine (R04567, EC 2.3.1.129). Catalysed by UDP-N-acetylglucosamine acyltransferase: lpxA (CV_2208).
Step 2: UDP-3-O-(3-hydroxytetradecanoyl)-N-acetylglucosamine <=> UDP-3-O-(3-hydroxytetradecanoyl)-D-glucosamine. UDP-3-O-(3-hydroxytetradecanoyl)-N-acetylglucosamine + H2O <=> UDP-3-O-(3-hydroxytetradecanoyl)-D-glucosamine + Acetate (R04587, EC 3.5.1.108). Catalysed by UDP-3-O-[3-hydroxymyristoyl] N-acetylglucosamine deacetylase: lpxC (CV_4337).
Step 3: UDP-3-O-(3-hydroxytetradecanoyl)-D-glucosamine <=> UDP-2,3-bis(3-hydroxytetradecanoyl)glucosamine. UDP-3-O-(3-hydroxytetradecanoyl)-D-glucosamine + (3R)-3-Hydroxytetradecanoyl-[acyl-carrier protein] <=> UDP-2,3-bis(3-hydroxytetradecanoyl)glucosamine + Acyl-carrier protein (R04550, EC 2.3.1.191). Catalysed by UDP-3-O-[3-hydroxymyristoyl] glucosamine N-acyltransferase: lpxD (CV_2206).
Step 4: UDP-2,3-bis(3-hydroxytetradecanoyl)glucosamine <=> Lipid X. UDP-2,3-bis(3-hydroxytetradecanoyl)glucosamine + H2O <=> UMP + Lipid X (R04549, EC 3.6.1.54). Catalysed by UDP-2,3-diacylglucosamine hydrolase: CV_3186.
Step 5: UDP-2,3-bis(3-hydroxytetradecanoyl)glucosamine + Lipid X <=> Lipid A disaccharide. UDP-2,3-bis(3-hydroxytetradecanoyl)glucosamine + Lipid X <=> UDP + Lipid A disaccharide (R04606, EC 2.4.1.182). Catalysed by lipid-A-disaccharide synthase: lpxB (CV_2209).
Step 6: Lipid A disaccharide <=> 2,3,2'3'-Tetrakis(3-hydroxytetradecanoyl)-D-glucosaminyl-1,6-beta-D-glucosamine 1,4'-bisphosphate. ATP + Lipid A disaccharide <=> ADP + 2,3,2'3'-Tetrakis(3-hydroxytetradecanoyl)-D-glucosaminyl-1,6-beta-D-glucosamine 1,4'-bisphosphate (R04657, EC 2.7.1.130). Catalysed by tetraacyldisaccharide 4'-kinase: lpxK (CV_3346).
Step 7: 2,3,2'3'-Tetrakis(3-hydroxytetradecanoyl)-D-glucosaminyl-1,6-beta-D-glucosamine 1,4'-bisphosphate <=> 3-Deoxy-D-manno-octulosonyl-lipid IV(A). 2,3,2'3'-Tetrakis(3-hydroxytetradecanoyl)-D-glucosaminyl-1,6-beta-D-glucosamine 1,4'-bisphosphate + CMP-3-deoxy-D-manno-octulosonate <=> 3-Deoxy-D-manno-octulosonyl-lipid IV(A) + CMP (R04658, EC 2.4.99.12). Catalysed by 3-deoxy-D-manno-octulosonic-acid transferase: CV_0225.
Step 8: 3-Deoxy-D-manno-octulosonyl-lipid IV(A) <=> KDO2-lipid IVA. 3-Deoxy-D-manno-octulosonyl-lipid IV(A) + CMP-3-deoxy-D-manno-octulosonate <=> KDO2-lipid IVA + CMP (R05074, EC 2.4.99.13). Catalysed by 3-deoxy-D-manno-octulosonic-acid transferase: CV_0225.
Step 9: KDO2-lipid IVA <=> Lauroyl-KDO2-lipid IV(A). Dodecanoyl-[acyl-carrier protein] + KDO2-lipid IVA <=> Lauroyl-KDO2-lipid IV(A) + Acyl-carrier protein (R05146, EC 2.3.1.241). Catalysed by Kdo2-lipid IVA lauroyltransferase/acyltransferase: htrB (CV_0961), CV_0962.
Step 10: Lauroyl-KDO2-lipid IV(A) <=> KDO2-lipid A. Reaction R05075. No gene is listed for this step.

[Glycolysis (Embden-Meyerhof pathway), glucose => pyruvate (module M00001, partly present)]
Step 1: alpha-D-Glucose <=> alpha-D-Glucose 6-phosphate. Reaction R01786 (glk), as in step 1 of module M00549.
Step 2: alpha-D-Glucose 6-phosphate <=> D-Fructose 6-phosphate. Reaction R13199 (pgi2, pgi1), as in step 9 of module M00004.
Step 3: D-Fructose 6-phosphate <=> D-Fructose 1,6-bisphosphate. ATP + D-Fructose 6-phosphate <=> ADP + D-Fructose 1,6-bisphosphate (R00756, EC 2.7.1.11). Catalysed by ATP-dependent phosphofructokinase / diphosphate-dependent phosphofructokinase: pfkA (CV_1745).
Step 4: D-Fructose 1,6-bisphosphate <=> Glycerone phosphate + D-Glyceraldehyde 3-phosphate. Reaction R01068 (agaY), as in step 5 of module M00165.
Step 5: Glycerone phosphate <=> D-Glyceraldehyde 3-phosphate. Reaction R01015 (tpiA), as in step 4 of module M00165.
Step 6: D-Glyceraldehyde 3-phosphate <=> 3-Phospho-D-glyceroyl phosphate. Reaction R01061 (CV_0190, gapA), as in step 3 of module M00165.
Step 7: 3-Phospho-D-glyceroyl phosphate <=> 3-Phospho-D-glycerate. Reaction R01512 (pgk), as in step 2 of module M00165.
Step 8: 3-Phospho-D-glycerate <=> 2-Phospho-D-glycerate. 2-Phospho-D-glycerate <=> 3-Phospho-D-glycerate (R01518, EC 5.4.2.11, 5.4.2.12). Catalysed by 2,3-bisphosphoglycerate-independent phosphoglycerate mutase: pgm (CV_3352); 2,3-bisphosphoglycerate-dependent phosphoglycerate mutase: gpmB (CV_3211).
Step 9: 2-Phospho-D-glycerate <=> Phosphoenolpyruvate. Reaction R00658. No gene is listed for this step.
Step 10: Phosphoenolpyruvate <=> Pyruvate. ATP + Pyruvate <=> ADP + Phosphoenolpyruvate (R00200, EC 2.7.1.40). Catalysed by pyruvate kinase: pykF (CV_0249).

[Reductive citrate cycle (Arnon-Buchanan cycle) (module M00173, partly present)]
Step 1: Acetyl-CoA <=> Pyruvate. Reaction R01196 or R10866. No gene is listed for this step.
Step 2: Pyruvate <=> Phosphoenolpyruvate. ATP + Pyruvate + H2O <=> AMP + Phosphoenolpyruvate + Orthophosphate (R00199, EC 2.7.9.2). Catalysed by pyruvate, water dikinase: ppsA (CV_3709).
Step 3: Phosphoenolpyruvate <=> Oxaloacetate. Orthophosphate + Oxaloacetate <=> H2O + Phosphoenolpyruvate + CO2 (R00345, EC 4.1.1.31). Catalysed by phosphoenolpyruvate carboxylase: ppc (CV_0055).
Step 4: Oxaloacetate <=> (S)-Malate. Reaction R00342 (mdh), as in step 10 of module M00009.
Step 5: (S)-Malate <=> Fumarate. Reaction R01082 (fumA, fumC), as in step 9 of module M00009.
Step 6: Fumarate <=> Succinate. Reaction R02164 (sdhA, sdhB, sdhC, sdhD, frdA, frdB, frdC, frdD), as in step 8 of module M00009.
Step 7: Succinate <=> Succinyl-CoA. Reaction R00405 (sucD, sucC), as in step 7 of module M00009.
Step 8: Succinyl-CoA <=> 2-Oxoglutarate. Reaction R01197. No gene is listed for this step.
Step 9: 2-Oxoglutarate <=> Isocitrate. Reaction R00267 (CV_3664), as in step 3 of module M00009.
Step 10: Isocitrate <=> cis-Aconitate. Reaction R01900 (acnA1, acnB), as in step 2 of module M00009.
Step 11: cis-Aconitate <=> Citrate. Reaction R01325 (acnA1, acnB), as in step 2 of module M00009.
Step 12: Citrate <=> (3S)-Citryl-CoA. Reaction R01322. No gene is listed for this step.
Step 13: (3S)-Citryl-CoA <=> Oxaloacetate + Acetyl-CoA. Reaction R00354. No gene is listed for this step.

[Cobalamin biosynthesis, anaerobic, uroporphyrinogen III => sirohydrochlorin => cobyrinate a,c-diamide (module M00924, partly present)]
Step 1: Uroporphyrinogen III <=> Precorrin 2. Reaction R03194 (cobA2, cobA1, hemX), as in step 6 of module M00846.
Step 2: Precorrin 2 <=> Sirohydrochlorin. Reaction R03947 (cobA2), as in step 7 of module M00846.
Step 3: Sirohydrochlorin <=> Cobalt-sirohydrochlorin. Reaction R05807. No gene is listed for this step.
Step 4: Cobalt-sirohydrochlorin <=> Cobalt-factor III. Cobalt-sirohydrochlorin + S-Adenosyl-L-methionine <=> Cobalt-factor III + S-Adenosyl-L-homocysteine (R05808, EC 2.1.1.151). Catalysed by precorrin-2/cobalt-factor-2 C20-methyltransferase: cbiL (CV_1565).
Step 5: Cobalt-factor III <=> Cobalt-precorrin 4. Reaction R11580. No gene is listed for this step.
Step 6: Cobalt-precorrin 4 <=> Cobalt-precorrin 5A. Cobalt-precorrin 4 + S-Adenosyl-L-methionine <=> Cobalt-precorrin 5A + S-Adenosyl-L-homocysteine (R05810, EC 2.1.1.271). Catalysed by precorrin-4/cobalt-precorrin-4 C11-methyltransferase: cbiF (CV_1564).
Step 7: Cobalt-precorrin 5A <=> Cobalt-precorrin 5B. Cobalt-precorrin 5A + H2O <=> Cobalt-precorrin 5B + Acetaldehyde (R07772, EC 3.7.1.12). Catalysed by cobalt-precorrin 5A hydrolase: cbiG (CV_1563).
Step 8: Cobalt-precorrin 5B <=> Cobalt-precorrin 6. Cobalt-precorrin 5B + S-Adenosyl-L-methionine <=> Cobalt-precorrin 6 + S-Adenosyl-L-homocysteine (R07773, EC 2.1.1.195). Catalysed by cobalt-precorrin-5B (C1)-methyltransferase: cbiD (CV_1566).
Step 9: Cobalt-precorrin 6 <=> Cobalt-dihydro-precorrin 6. Reaction R05812. No gene is listed for this step.
Step 10: Cobalt-dihydro-precorrin 6 <=> Cobalt-precorrin 7. Reaction R07774. No gene is listed for this step.
Step 11: Cobalt-precorrin 7 <=> Cobalt-precorrin 8. Cobalt-precorrin 7 + S-Adenosyl-L-methionine <=> Cobalt-precorrin 8 + S-Adenosyl-L-homocysteine (R07775, EC 2.1.1.289). Catalysed by cobalt-precorrin-7 (C5)-methyltransferase: cobL (CV_1568).
Step 12: Cobalt-precorrin 8 <=> Cobyrinate (R05814, EC 5.4.99.60). Catalysed by precorrin-8X/cobalt-precorrin-8 methylmutase: cbiC (CV_1567).
Step 13: Cobyrinate <=> Cob(II)yrinate a,c diamide. Cobyrinate + 2 L-Glutamine + 2 ATP + 2 H2O <=> Cob(II)yrinate a,c diamide + 2 L-Glutamate + 2 ADP + 2 Orthophosphate (R05815, EC 6.3.5.11). Catalysed by cobyrinic acid a,c-diamide synthase: cobB (CV_1556).

[Riboflavin biosynthesis, plants and bacteria, GTP => riboflavin/FMN/FAD (module M00125, partly present)]
Step 1: GTP <=> 2,5-Diamino-6-(5-phospho-D-ribosylamino)pyrimidin-4(3H)-one. GTP + 4 H2O <=> Formate + 2,5-Diamino-6-(5-phospho-D-ribosylamino)pyrimidin-4(3H)-one + 2 Orthophosphate (R00425, EC 3.5.4.25). Catalysed by GTP cyclohydrolase II: ribA (CV_2005); 3,4-dihydroxy 2-butanone 4-phosphate synthase / GTP cyclohydrolase II: ribAB (CV_2389).
Step 2: 2,5-Diamino-6-(5-phospho-D-ribosylamino)pyrimidin-4(3H)-one <=> 5-Amino-6-(5'-phosphoribosylamino)uracil. 2,5-Diamino-6-(5-phospho-D-ribosylamino)pyrimidin-4(3H)-one + H2O <=> 5-Amino-6-(5'-phosphoribosylamino)uracil + Ammonia (R03459, EC 3.5.4.26). Catalysed by diaminohydroxyphosphoribosylaminopyrimidine deaminase / 5-amino-6-(5-phosphoribosylamino)uracil reductase: ribD (CV_1290).
Step 3: 5-Amino-6-(5'-phosphoribosylamino)uracil <=> 5-Amino-6-(5'-phospho-D-ribitylamino)uracil. 5-Amino-6-(5'-phospho-D-ribitylamino)uracil + NADP+ <=> 5-Amino-6-(5'-phosphoribosylamino)uracil + NADPH + H+ (R03458, EC 1.1.1.193). Catalysed by diaminohydroxyphosphoribosylaminopyrimidine deaminase / 5-amino-6-(5-phosphoribosylamino)uracil reductase: ribD.
Step 4: 5-Amino-6-(5'-phospho-D-ribitylamino)uracil <=> 5-Amino-6-(1-D-ribitylamino)uracil. Reaction R07280. No gene is listed for this step.
Step 5: New starting compound: D-Ribulose 5-phosphate <=> L-3,4-Dihydroxybutan-2-one 4-phosphate. D-Ribulose 5-phosphate <=> L-3,4-Dihydroxybutan-2-one 4-phosphate + Formate (R07281, EC 4.1.99.12). Catalysed by 3,4-dihydroxy 2-butanone 4-phosphate synthase: ribB (CV_4216); 3,4-dihydroxy 2-butanone 4-phosphate synthase / GTP cyclohydrolase II: ribAB.
Step 6: 5-Amino-6-(1-D-ribitylamino)uracil + L-3,4-Dihydroxybutan-2-one 4-phosphate <=> 6,7-Dimethyl-8-(D-ribityl)lumazine. 5-Amino-6-(1-D-ribitylamino)uracil + L-3,4-Dihydroxybutan-2-one 4-phosphate <=> 6,7-Dimethyl-8-(D-ribityl)lumazine + 2 H2O + Orthophosphate (R04457, EC 2.5.1.78). Catalysed by 6,7-dimethyl-8-ribityllumazine synthase: ribH (CV_2390).
Step 7: 6,7-Dimethyl-8-(D-ribityl)lumazine <=> Riboflavin. 2 6,7-Dimethyl-8-(D-ribityl)lumazine <=> Riboflavin + 5-Amino-6-(1-D-ribitylamino)uracil (R00066, EC 2.5.1.9). Catalysed by riboflavin synthase: ribE (CV_2387), CV_4217.
Step 8: Riboflavin <=> FMN. ATP + Riboflavin <=> ADP + FMN (R00549, EC 2.7.1.26). Catalysed by riboflavin kinase / FMN adenylyltransferase: ribF (CV_3570).
Step 9: FMN <=> FAD. ATP + FMN <=> Diphosphate + FAD (R00161, EC 2.7.7.2). Catalysed by riboflavin kinase / FMN adenylyltransferase: ribF.

[Ubiquinone biosynthesis, prokaryotes, chorismate (+ polyprenyl-PP) => ubiquinol (module M00117, partly present)]
Step 1: Chorismate <=> 4-Hydroxybenzoate. Reaction R01302. No gene is listed for this step.
Step 2: 4-Hydroxybenzoate + all-trans-Polyprenyl diphosphate <=> 4-Hydroxy-3-polyprenylbenzoate. all-trans-Polyprenyl diphosphate + 4-Hydroxybenzoate <=> 4-Hydroxy-3-polyprenylbenzoate + Diphosphate (R05000, EC 2.5.1.39). Catalysed by 4-hydroxybenzoate polyprenyltransferase: ubiA (CV_3608).
Step 3: 4-Hydroxy-3-polyprenylbenzoate <=> 2-Polyprenylphenol. 2-Polyprenylphenol + CO2 <=> 4-Hydroxy-3-polyprenylbenzoate (R04985, EC 4.1.1.98). Catalysed by 4-hydroxy-3-polyprenylbenzoate decarboxylase: CV_4104; flavin prenyltransferase: ubiX (CV_3337).
Step 4: 2-Polyprenylphenol <=> 2-Polyprenyl-6-hydroxyphenol. 2-Polyprenylphenol + NADPH + H+ + Oxygen <=> 2-Polyprenyl-6-hydroxyphenol + NADP+ + H2O (R08768, EC 1.14.13.240). Catalysed by 2-polyprenylphenol 6-hydroxylase: visC (CV_3120).
Step 5: 2-Polyprenyl-6-hydroxyphenol <=> 2-Polyprenyl-6-methoxyphenol. 2-Polyprenyl-6-hydroxyphenol + S-Adenosyl-L-methionine <=> 2-Polyprenyl-6-methoxyphenol + S-Adenosyl-L-homocysteine (R08769, EC 2.1.1.222). Catalysed by 2-polyprenyl-6-hydroxyphenyl methylase / 3-demethylubiquinone-9 3-methyltransferase: ubiG (CV_1031).
Step 6: 2-Polyprenyl-6-methoxyphenol <=> 2-Methoxy-6-all-trans-polyprenyl-1,4-benzoquinol. 2-Polyprenyl-6-methoxyphenol + Oxygen <=> 2-Methoxy-6-all-trans-polyprenyl-1,4-benzoquinol + H2O (R12658, EC 1.14.13.-). Catalysed by 2-octaprenyl-6-methoxyphenol hydroxylase: ubiH (CV_3121).
Step 7: 2-Methoxy-6-all-trans-polyprenyl-1,4-benzoquinol <=> 5-Methoxy-2-methyl-3-(all-trans-polyprenyl)benzene-1,4-diol. S-Adenosyl-L-methionine + 2-Methoxy-6-all-trans-polyprenyl-1,4-benzoquinol <=> S-Adenosyl-L-homocysteine + 5-Methoxy-2-methyl-3-(all-trans-polyprenyl)benzene-1,4-diol (R09737, EC 2.1.1.201). Catalysed by demethylmenaquinone methyltransferase / 2-methoxy-6-polyprenyl-1,4-benzoquinol methylase: ubiE (CV_0989).
Step 8: 5-Methoxy-2-methyl-3-(all-trans-polyprenyl)benzene-1,4-diol <=> 3-Demethylubiquinol. 5-Methoxy-2-methyl-3-(all-trans-polyprenyl)benzene-1,4-diol + Reduced acceptor + Oxygen <=> 3-Demethylubiquinol + Acceptor + H2O (R12067, EC 1.14.99.60). Catalysed by 3-demethoxyubiquinol 3-hydroxylase: ubiF (CV_1132); 3-demethoxyubiquinol 3-hydroxylase: CV_3371.
Step 9: 3-Demethylubiquinol <=> Ubiquinol. S-Adenosyl-L-methionine + 3-Demethylubiquinol <=> S-Adenosyl-L-homocysteine + Ubiquinol (R12657, EC 2.1.1.64). Catalysed by 2-polyprenyl-6-hydroxyphenyl methylase / 3-demethylubiquinone-9 3-methyltransferase: ubiG.

[Methionine biosynthesis, aspartate => homoserine => methionine (module M00017, partly present)]
Step 1: L-Aspartate <=> 4-Phospho-L-aspartate. Reaction R00480 (lysC), as in step 1 of module M00016.
Step 2: 4-Phospho-L-aspartate <=> L-Aspartate 4-semialdehyde. Reaction R02291 (usg, asd), as in step 2 of module M00016.
Step 3: L-Aspartate 4-semialdehyde <=> L-Homoserine. Reaction R01773 (metL), as in step 3 of module M00018. Alternatively: Reaction R01775 (metL), as in step 3 of module M00018.
Step 4: L-Homoserine <=> O-Succinyl-L-homoserine. Succinyl-CoA + L-Homoserine <=> CoA + O-Succinyl-L-homoserine (R01777, EC 2.3.1.46). Catalysed by homoserine O-acetyltransferase/O-succinyltransferase: CV_0786.
Step 5: O-Succinyl-L-homoserine <=> L-Cystathionine. Reaction R03260. No gene is listed for this step.
Step 6: From the product of step 3: L-Homoserine <=> O-Phospho-L-homoserine. Reaction R01771 (thrB), as in step 4 of module M00018.
Step 7: O-Phospho-L-homoserine <=> L-Cystathionine. Reaction R13363. No gene is listed for this step.
Step 8: L-Cystathionine <=> L-Homocysteine. Reaction R01286. No gene is listed for this step.
Step 9: L-Homocysteine <=> L-Methionine. 5-Methyltetrahydrofolate + L-Homocysteine <=> Tetrahydrofolate + L-Methionine (R00946, EC 2.1.1.13). Catalysed by 5-methyltetrahydrofolate--homocysteine methyltransferase: CV_0203. Alternatively: 5-Methyltetrahydropteroyltri-L-glutamate + L-Homocysteine <=> Tetrahydropteroyltri-L-glutamate + L-Methionine (R04405, EC 2.1.1.14). Catalysed by 5-methyltetrahydropteroyltriglutamate--homocysteine methyltransferase: metE (CV_3604).

[C5 isoprenoid biosynthesis, non-mevalonate pathway (module M00096, partly present)]
Step 1: D-Glyceraldehyde 3-phosphate + Pyruvate <=> 1-Deoxy-D-xylulose 5-phosphate. Pyruvate + D-Glyceraldehyde 3-phosphate <=> 1-Deoxy-D-xylulose 5-phosphate + CO2 (R05636, EC 2.2.1.7). Catalysed by 1-deoxy-D-xylulose-5-phosphate synthase: dxs (CV_2692).
Step 2: 1-Deoxy-D-xylulose 5-phosphate <=> 2-C-Methyl-D-erythritol 4-phosphate. 2-C-Methyl-D-erythritol 4-phosphate + NADP+ <=> 1-Deoxy-D-xylulose 5-phosphate + NADPH + H+ (R05688, EC 1.1.1.267). Catalysed by 1-deoxy-D-xylulose-5-phosphate reductoisomerase: dxr (CV_2202).
Step 3: 2-C-Methyl-D-erythritol 4-phosphate <=> 4-(Cytidine 5'-diphospho)-2-C-methyl-D-erythritol. 2-C-Methyl-D-erythritol 4-phosphate + CTP <=> 4-(Cytidine 5'-diphospho)-2-C-methyl-D-erythritol + Diphosphate (R05633, EC 2.7.7.60). Catalysed by 2-C-methyl-D-erythritol 4-phosphate cytidylyltransferase: ispD (CV_1258).
Step 4: 4-(Cytidine 5'-diphospho)-2-C-methyl-D-erythritol <=> 2-Phospho-4-(cytidine 5'-diphospho)-2-C-methyl-D-erythritol. 4-(Cytidine 5'-diphospho)-2-C-methyl-D-erythritol + ATP <=> 2-Phospho-4-(cytidine 5'-diphospho)-2-C-methyl-D-erythritol + ADP (R05634, EC 2.7.1.148). Catalysed by 4-diphosphocytidyl-2-C-methyl-D-erythritol kinase: ispE (CV_4059).
Step 5: 2-Phospho-4-(cytidine 5'-diphospho)-2-C-methyl-D-erythritol <=> 2-C-Methyl-D-erythritol 2,4-cyclodiphosphate. 2-Phospho-4-(cytidine 5'-diphospho)-2-C-methyl-D-erythritol <=> 2-C-Methyl-D-erythritol 2,4-cyclodiphosphate + CMP (R05637, EC 4.6.1.12). Catalysed by 2-C-methyl-D-erythritol 2,4-cyclodiphosphate synthase: ispF (CV_1259).
Step 6: 2-C-Methyl-D-erythritol 2,4-cyclodiphosphate <=> 1-Hydroxy-2-methyl-2-butenyl 4-diphosphate. 2-C-Methyl-D-erythritol 2,4-cyclodiphosphate + 2 Reduced ferredoxin <=> 1-Hydroxy-2-methyl-2-butenyl 4-diphosphate + H2O + 2 Oxidized ferredoxin (R08689, EC 1.17.7.1). Catalysed by (E)-4-hydroxy-3-methylbut-2-enyl-diphosphate synthase: CV_3538. Alternatively: 1-Hydroxy-2-methyl-2-butenyl 4-diphosphate + H2O + Oxidized flavodoxin <=> 2-C-Methyl-D-erythritol 2,4-cyclodiphosphate + Reduced flavodoxin (R10859, EC 1.17.7.3). Catalysed by (E)-4-hydroxy-3-methylbut-2-enyl-diphosphate synthase: CV_3538.
Step 7: 1-Hydroxy-2-methyl-2-butenyl 4-diphosphate <=> Isopentenyl diphosphate. 1-Hydroxy-2-methyl-2-butenyl 4-diphosphate + 2 Reduced ferredoxin + 2 H+ <=> Isopentenyl diphosphate + 2 Oxidized ferredoxin + H2O (R05884, EC 1.17.7.4). Catalysed by 4-hydroxy-3-methylbut-2-en-1-yl diphosphate reductase: lytB (CV_3567).
Step 8: Isopentenyl diphosphate <=> Dimethylallyl diphosphate. Reaction R01123. No gene is listed for this step.

[Heme biosynthesis, bacteria, glutamyl-tRNA => coproporphyrin III => heme (module M00926, partly present)]
Step 1: L-Glutamyl-tRNA(Glu) <=> (S)-4-Amino-5-oxopentanoate. Reaction R04109 (hemA), as in step 2 of module M00121.
Step 2: (S)-4-Amino-5-oxopentanoate <=> 5-Aminolevulinate. Reaction R02272 (hemL, CV_2819), as in step 3 of module M00121.
Step 3: 5-Aminolevulinate <=> Porphobilinogen. Reaction R00036 (hemB), as in step 4 of module M00121.
Step 4: Porphobilinogen <=> Hydroxymethylbilane. Reaction R00084 (hemC), as in step 5 of module M00121.
Step 5: Hydroxymethylbilane <=> Uroporphyrinogen III. Reaction R03165 (hemD), as in step 6 of module M00121.
Step 6: Uroporphyrinogen III <=> Coproporphyrinogen III. Reaction R03197 (hemE), as in step 7 of module M00121.
Step 7: Coproporphyrinogen III <=> Coproporphyrin III. Coproporphyrinogen III + 3 Oxygen <=> Coproporphyrin III + 3 Hydrogen peroxide (R04178, EC 1.3.3.15). Catalysed by protoporphyrinogen/coproporphyrinogen III oxidase: hemG.
Step 8: Coproporphyrin III <=> Fe-coproporphyrin III. Fe-coproporphyrin III + 2 H+ <=> Coproporphyrin III + Fe2+ (R11329, EC 4.99.1.9). Catalysed by protoporphyrin/coproporphyrin ferrochelatase: hemH.
Step 9: Fe-coproporphyrin III <=> Heme. Reaction R11522. No gene is listed for this step.

[Ubiquinone biosynthesis, O2-independent, prokaryotes, chorismate (+ polyprenyl-PP) => ubiquinol (module M00989, partly present)]
Step 1: Chorismate <=> 4-Hydroxybenzoate. Reaction R01302. No gene is listed for this step.
Step 2: 4-Hydroxybenzoate + all-trans-Polyprenyl diphosphate <=> 4-Hydroxy-3-polyprenylbenzoate. Reaction R05000 (ubiA), as in step 2 of module M00117.
Step 3: 4-Hydroxy-3-polyprenylbenzoate <=> 2-Polyprenylphenol. Reaction R04985 (CV_4104, ubiX), as in step 3 of module M00117.
Step 4: 2-Polyprenylphenol <=> 2-Polyprenyl-6-hydroxyphenol. 2-Polyprenylphenol + Prephenate + Acceptor <=> 2-Polyprenyl-6-hydroxyphenol + Phenylpyruvate + CO2 + Reduced acceptor (R13439, EC 1.97.1.15). Catalysed by 2-(all-trans-polyprenyl)phenol 6-hydroxylase (prephenate) UbiU: CV_4084; 2-(all-trans-polyprenyl)phenol 6-hydroxylase (prephenate) UbiV: CV_4085.
Step 5: 2-Polyprenyl-6-hydroxyphenol <=> 2-Polyprenyl-6-methoxyphenol. Reaction R08769 (ubiG), as in step 5 of module M00117.
Step 6: 2-Polyprenyl-6-methoxyphenol <=> 2-Methoxy-6-all-trans-polyprenyl-1,4-benzoquinol. 2-Polyprenyl-6-methoxyphenol + Prephenate + Acceptor <=> 2-Methoxy-6-all-trans-polyprenyl-1,4-benzoquinol + Phenylpyruvate + CO2 + Reduced acceptor (R13440, EC 1.97.1.15). Catalysed by 2-(all-trans-polyprenyl)phenol 6-hydroxylase (prephenate) UbiU: CV_4084; 2-(all-trans-polyprenyl)phenol 6-hydroxylase (prephenate) UbiV: CV_4085.
Step 7: 2-Methoxy-6-all-trans-polyprenyl-1,4-benzoquinol <=> 5-Methoxy-2-methyl-3-(all-trans-polyprenyl)benzene-1,4-diol. Reaction R09737 (ubiE), as in step 7 of module M00117.
Step 8: 5-Methoxy-2-methyl-3-(all-trans-polyprenyl)benzene-1,4-diol <=> 3-Demethylubiquinol. 5-Methoxy-2-methyl-3-(all-trans-polyprenyl)benzene-1,4-diol + Prephenate + Acceptor <=> 3-Demethylubiquinol + Phenylpyruvate + CO2 + Reduced acceptor (R13441, EC 1.97.1.15). Catalysed by 2-(all-trans-polyprenyl)phenol 6-hydroxylase (prephenate) UbiU: CV_4084; 2-(all-trans-polyprenyl)phenol 6-hydroxylase (prephenate) UbiV: CV_4085.
Step 9: 3-Demethylubiquinol <=> Ubiquinol. Reaction R12657 (ubiG), as in step 9 of module M00117.

[Leucine degradation, leucine => acetoacetate + acetyl-CoA (module M00036, partly present)]
Step 1: L-Leucine <=> 4-Methyl-2-oxopentanoate. L-Leucine + 2-Oxoglutarate <=> 4-Methyl-2-oxopentanoate + L-Glutamate (R01090, EC 2.6.1.42). Catalysed by branched-chain amino acid aminotransferase: ilvE.
Step 2: 4-Methyl-2-oxopentanoate + Enzyme N6-(lipoyl)lysine => [Dihydrolipoyllysine-residue (2-methylpropanoyl)transferase] S-(3-methylbutanoyl)dihydrolipoyllysine. Reaction R07601 then R07602. No gene is listed for this step.
Step 3: [Dihydrolipoyllysine-residue (2-methylpropanoyl)transferase] S-(3-methylbutanoyl)dihydrolipoyllysine <=> 3-Methylbutanoyl-CoA + Enzyme N6-(dihydrolipoyl)lysine. Reaction R04097. No gene is listed for this step.
Step 4: Enzyme N6-(dihydrolipoyl)lysine <=> Enzyme N6-(lipoyl)lysine. Reaction R07618 (lpdA1, lpdA2, CV_2037), as in step 6 of module M00009.
Step 5: From the product of step 3: 3-Methylbutanoyl-CoA <=> 3-Methylcrotonyl-CoA. 3-Methylbutanoyl-CoA + FAD <=> 3-Methylcrotonyl-CoA + FADH2 (R04095, EC 1.3.8.4). Catalysed by isovaleryl-CoA dehydrogenase: CV_1766.
Step 6: 3-Methylcrotonyl-CoA <=> 3-Methylglutaconyl-CoA. ATP + 3-Methylcrotonyl-CoA + HCO3- <=> ADP + Orthophosphate + 3-Methylglutaconyl-CoA (R04138, EC 6.4.1.4). Catalysed by 3-methylcrotonyl-CoA carboxylase alpha subunit: CV_1762; 3-methylcrotonyl-CoA carboxylase beta subunit: CV_0019, CV_1764.
Step 7: 3-Methylglutaconyl-CoA <=> (S)-3-Hydroxy-3-methylglutaryl-CoA. (S)-3-Hydroxy-3-methylglutaryl-CoA <=> 3-Methylglutaconyl-CoA + H2O (R02085, EC 4.2.1.18). Catalysed by methylglutaconyl-CoA hydratase: CV_1330, CV_1763.
Step 8: (S)-3-Hydroxy-3-methylglutaryl-CoA <=> Acetoacetate. (S)-3-Hydroxy-3-methylglutaryl-CoA <=> Acetyl-CoA + Acetoacetate (R01360, EC 4.1.3.4). Catalysed by hydroxymethylglutaryl-CoA lyase: mvaB (CV_1759).

[Arginine biosynthesis, glutamate => acetylcitrulline => arginine (module M00845, partly present)]
Step 1: L-Glutamate <=> N-Acetyl-L-glutamate. Acetyl-CoA + L-Glutamate <=> CoA + N-Acetyl-L-glutamate (R00259, EC 2.3.1.1). Catalysed by glutamate N-acetyltransferase / amino-acid N-acetyltransferase: argJ (CV_0478); amino-acid N-acetyltransferase: argA (CV_3355).
Step 2: N-Acetyl-L-glutamate <=> N-Acetyl-L-glutamate 5-phosphate. ATP + N-Acetyl-L-glutamate <=> ADP + N-Acetyl-L-glutamate 5-phosphate (R02649, EC 2.7.2.8). Catalysed by acetylglutamate kinase: argB (CV_3921).
Step 3: N-Acetyl-L-glutamate 5-phosphate <=> N-Acetyl-L-glutamate 5-semialdehyde. N-Acetyl-L-glutamate 5-semialdehyde + Orthophosphate + NADP+ <=> N-Acetyl-L-glutamate 5-phosphate + NADPH + H+ (R03443, EC 1.2.1.38). Catalysed by N-acetyl-gamma-glutamyl-phosphate reductase: argC (CV_3695).
Step 4: N-Acetyl-L-glutamate 5-semialdehyde <=> N-Acetylornithine. Reaction R02283. No gene is listed for this step.
Step 5: N-Acetylornithine + Carbamoyl phosphate <=> N-Acetyl-L-citrulline. Reaction R07245. No gene is listed for this step.
Step 6: N-Acetyl-L-citrulline <=> L-Citrulline. N-Acetyl-L-citrulline + H2O <=> Acetate + L-Citrulline (R09107, EC 3.5.1.16). Catalysed by acetylornithine deacetylase: argE (CV_2379).
Step 7: L-Citrulline + L-Aspartate <=> N-(L-Arginino)succinate. Reaction R01954 (argG), as in step 2 of module M00844.
Step 8: N-(L-Arginino)succinate <=> L-Arginine + Fumarate. Reaction R01086 (argH), as in step 3 of module M00844.

[Ornithine biosynthesis, glutamate => ornithine (module M00028, partly present)]
Step 1: L-Glutamate <=> N-Acetyl-L-glutamate. Reaction R00259 (argJ, argA), as in step 1 of module M00845.
Step 2: N-Acetyl-L-glutamate <=> N-Acetyl-L-glutamate 5-phosphate. Reaction R02649 (argB), as in step 2 of module M00845.
Step 3: N-Acetyl-L-glutamate 5-phosphate <=> N-Acetyl-L-glutamate 5-semialdehyde. Reaction R03443 (argC), as in step 3 of module M00845.
Step 4: N-Acetyl-L-glutamate 5-semialdehyde <=> N-Acetylornithine. Reaction R02283. No gene is listed for this step.
Step 5: N-Acetylornithine <=> L-Ornithine. N-Acetylornithine + H2O <=> Acetate + L-Ornithine (R00669, EC 3.5.1.16). Catalysed by acetylornithine deacetylase: argE. Alternatively: N-Acetylornithine + L-Glutamate <=> L-Ornithine + N-Acetyl-L-glutamate (R02282, EC 2.3.1.35). Catalysed by glutamate N-acetyltransferase / amino-acid N-acetyltransferase: argJ.

[Formaldehyde assimilation, serine pathway (module M00346, partly present)]
Step 1: Glycine <=> L-Serine. 5,10-Methylenetetrahydrofolate + Glycine + H2O <=> Tetrahydrofolate + L-Serine (R00945, EC 2.1.2.1). Catalysed by glycine hydroxymethyltransferase: glyA (CV_1286).
Step 2: L-Serine <=> Hydroxypyruvate. Reaction R00588. No gene is listed for this step.
Step 3: Hydroxypyruvate <=> D-Glycerate. D-Glycerate + NAD+ <=> Hydroxypyruvate + NADH + H+ (R01388, EC 1.1.1.29, 1.1.1.81). Catalysed by glycerate dehydrogenase: CV_3789; glyoxylate/hydroxypyruvate reductase: CV_1724.
Step 4: D-Glycerate <=> 2-Phospho-D-glycerate. D-Glycerate + ATP <=> 2-Phospho-D-glycerate + ADP (R08572, EC 2.7.1.165). Catalysed by glycerate 2-kinase: ttuD (CV_3660).
Step 5: 2-Phospho-D-glycerate <=> Phosphoenolpyruvate. Reaction R00658. No gene is listed for this step.
Step 6: Phosphoenolpyruvate <=> Oxaloacetate. Reaction R00345 (ppc), as in step 3 of module M00173.
Step 7: Oxaloacetate <=> (S)-Malate. Reaction R00342 (mdh), as in step 10 of module M00009.
Step 8: (S)-Malate <=> L-Malyl-CoA. Reaction R01256. No gene is listed for this step.
Step 9: L-Malyl-CoA <=> Glyoxylate. Reaction R00473. No gene is listed for this step.
Step 10: Glyoxylate <=> Glycine. Reaction R00588. No gene is listed for this step.

[Thiamine biosynthesis, prokaryotes, AIR (+ DXP/tyrosine) => TMP/TPP (module M00127, partly present)]
Step 1: Sulfur-carrier protein <=> Adenylyl-[sulfur-carrier protein]. Reaction R07459. No gene is listed for this step.
Step 2: Adenylyl-[sulfur-carrier protein] <=> Thiocarboxy-[sulfur-carrier protein]. Reaction R07461. No gene is listed for this step.
Step 3: New starting compound: L-Tyrosine <=> Iminoglycine. Reaction R10246. No gene is listed for this step.
Step 4: 1-Deoxy-D-xylulose 5-phosphate + Iminoglycine + Thiocarboxy-[sulfur-carrier protein] <=> 2-[(2R,5Z)-2-Carboxy-4-methylthiazol-5(2H)-ylidene]ethyl phosphate. 1-Deoxy-D-xylulose 5-phosphate + Iminoglycine + Thiocarboxy-[sulfur-carrier protein] <=> 2-[(2R,5Z)-2-Carboxy-4-methylthiazol-5(2H)-ylidene]ethyl phosphate + Sulfur-carrier protein + 2 H2O (R10247, EC 2.8.1.10). Catalysed by thiazole synthase: thiG (CV_3766).
Step 5: 2-[(2R,5Z)-2-Carboxy-4-methylthiazol-5(2H)-ylidene]ethyl phosphate <=> 2-(2-Carboxy-4-methylthiazol-5-yl)ethyl phosphate. Reaction R09977. No gene is listed for this step.
Step 6: New starting compound: Aminoimidazole ribotide <=> 4-Amino-2-methyl-5-(phosphooxymethyl)pyrimidine. Aminoimidazole ribotide + S-Adenosyl-L-methionine <=> 4-Amino-2-methyl-5-(phosphooxymethyl)pyrimidine + 5'-Deoxyadenosine + L-Methionine + Formate + CO (R03472, EC 4.1.99.17). Catalysed by phosphomethylpyrimidine synthase: thiC (CV_0235).
